Pathway: Lipopolysaccharide biosynthesis - Helicobacter pylori BM012S
KEGG pathway hez00540
Organism: Helicobacter pylori BM012S (Prokaryotes > Bacteria > Campylobacterota > Helicobacter)
Derived from the reference map by orthology, which does not show that the pathway is active here.
Class: Metabolism > Glycan biosynthesis and metabolism

Lipopolysaccharide (LPS) is the major component of the outer membrane of Gram-negative bacteria consisting of three domains: a hydrophobic anchor called lipid A, a non-repeating core oligosaccharide (OS) and a repetitive glycan polymer called O-antigen or O-polysaccharide (O-PS). The enzymes for the biosynthesis of lipid A are well conserved among Gram-negative bacterial species. The core OS connecting lipid A with O-antigen is divided into inner and outer parts. Five core types, K-12 and R1-R4, are identified in Escherichia coli, with the common inner part composed of Kdo (ketodeoxyoctulosonic acid) and Hep (heptose) residues and the outer part made of various sugar residues. O-antigen is the most variable part used for serotyping of pathogenic Escherichia coli, where about 170 types are known. All three domains are involved in toxicity, pathogenicity, antimicrobial resistance and other activities.

KDO2-lipid A modification pathway (module M00867, complete in this genome)
1. H. pylori KDO2-lipid A => 1-Dephospho-KDO2-lipid A. H. pylori KDO2-lipid A + H2O <=> 1-Dephospho-KDO2-lipid A + Orthophosphate (R12201, EC 3.1.3.-). Catalysed by lipid A 1-phosphatase: U064_0024.
2. 1-Dephospho-KDO2-lipid A => 1-PEtN-KDO2-lipid A. Phosphatidylethanolamine + 1-Dephospho-KDO2-lipid A <=> Diacylglycerol + 1-PEtN-KDO2-lipid A (R12202, EC 2.7.8.43). Catalysed by lipid A ethanolaminephosphotransferase: U064_0025.
3. 1-PEtN-KDO2-lipid A => 1-PEtN-KDO-lipid A. 1-PEtN-KDO2-lipid A + H2O <=> 1-PEtN-KDO-lipid A + 3-Deoxy-D-manno-octulosonate (R12219, EC 3.2.1.144). Catalysed by 3-deoxy-D-manno-octulosonic acid-hydrolase: U064_0888; 3-deoxy-D-manno-octulosonic acid-hydrolase: U064_0889.
4. 1-PEtN-KDO-lipid A => 4'-Dephosphorylated 1-PEtN-KDO-lipid A. 1-PEtN-KDO-lipid A + H2O <=> 4'-Dephosphorylated 1-PEtN-KDO-lipid A + Orthophosphate (R12203, EC 3.1.3.-). Catalysed by lipid A 4'-phosphatase: U064_1623.
5. 4'-Dephosphorylated 1-PEtN-KDO-lipid A => H. pylori KDO-lipid A. 4'-Dephosphorylated 1-PEtN-KDO-lipid A + H2O <=> H. pylori KDO-lipid A + (R)-3-(Tetradecanoyloxy)hexadecanoic acid (R12204, EC 3.1.1.-). Catalysed by lipid A 3-O-deacylase: U064_1002.

KDO2-lipid A biosynthesis, Raetz pathway, LpxL-LpxM type (module M00060, partly present)
1. UDP-N-acetyl-alpha-D-glucosamine => UDP-3-O-(3-hydroxytetradecanoyl)-N-acetylglucosamine. (3R)-3-Hydroxytetradecanoyl-[acyl-carrier protein] + UDP-N-acetyl-alpha-D-glucosamine <=> Acyl-carrier protein + UDP-3-O-(3-hydroxytetradecanoyl)-N-acetylglucosamine (R04567, EC 2.3.1.129). Catalysed by UDP-N-acetylglucosamine acyltransferase: U064_0080.
2. UDP-3-O-(3-hydroxytetradecanoyl)-N-acetylglucosamine => UDP-3-O-(3-hydroxytetradecanoyl)-D-glucosamine. UDP-3-O-(3-hydroxytetradecanoyl)-N-acetylglucosamine + H2O <=> UDP-3-O-(3-hydroxytetradecanoyl)-D-glucosamine + Acetate (R04587, EC 3.5.1.108). Catalysed by UDP-3-O-[3-hydroxymyristoyl] N-acetylglucosamine deacetylase: U064_1261.
3. UDP-3-O-(3-hydroxytetradecanoyl)-D-glucosamine => UDP-2,3-bis(3-hydroxytetradecanoyl)glucosamine. UDP-3-O-(3-hydroxytetradecanoyl)-D-glucosamine + (3R)-3-Hydroxytetradecanoyl-[acyl-carrier protein] <=> UDP-2,3-bis(3-hydroxytetradecanoyl)glucosamine + Acyl-carrier protein (R04550, EC 2.3.1.191). Catalysed by UDP-3-O-[3-hydroxymyristoyl] glucosamine N-acyltransferase: U064_0537.
4. UDP-2,3-bis(3-hydroxytetradecanoyl)glucosamine => Lipid X. UDP-2,3-bis(3-hydroxytetradecanoyl)glucosamine + H2O <=> UMP + Lipid X (R04549, EC 3.6.1.54). Catalysed by UDP-2,3-diacylglucosamine hydrolase: U064_1377.
5. UDP-2,3-bis(3-hydroxytetradecanoyl)glucosamine + Lipid X => Lipid A disaccharide. UDP-2,3-bis(3-hydroxytetradecanoyl)glucosamine + Lipid X <=> UDP + Lipid A disaccharide (R04606, EC 2.4.1.182). Catalysed by lipid-A-disaccharide synthase: U064_1174.
6. Lipid A disaccharide => 2,3,2'3'-Tetrakis(3-hydroxytetradecanoyl)-D-glucosaminyl-1,6-beta-D-glucosamine 1,4'-bisphosphate. ATP + Lipid A disaccharide <=> ADP + 2,3,2'3'-Tetrakis(3-hydroxytetradecanoyl)-D-glucosaminyl-1,6-beta-D-glucosamine 1,4'-bisphosphate (R04657, EC 2.7.1.130). Catalysed by tetraacyldisaccharide 4'-kinase: U064_0672.
7. 2,3,2'3'-Tetrakis(3-hydroxytetradecanoyl)-D-glucosaminyl-1,6-beta-D-glucosamine 1,4'-bisphosphate => 3-Deoxy-D-manno-octulosonyl-lipid IV(A). 2,3,2'3'-Tetrakis(3-hydroxytetradecanoyl)-D-glucosaminyl-1,6-beta-D-glucosamine 1,4'-bisphosphate + CMP-3-deoxy-D-manno-octulosonate <=> 3-Deoxy-D-manno-octulosonyl-lipid IV(A) + CMP (R04658, EC 2.4.99.12). Catalysed by 3-deoxy-D-manno-octulosonic-acid transferase: U064_0717.
8. 3-Deoxy-D-manno-octulosonyl-lipid IV(A) => KDO2-lipid IVA. 3-Deoxy-D-manno-octulosonyl-lipid IV(A) + CMP-3-deoxy-D-manno-octulosonate <=> KDO2-lipid IVA + CMP (R05074, EC 2.4.99.13). Catalysed by 3-deoxy-D-manno-octulosonic-acid transferase: U064_0717.
9. KDO2-lipid IVA => Lauroyl-KDO2-lipid IV(A). Dodecanoyl-[acyl-carrier protein] + KDO2-lipid IVA <=> Lauroyl-KDO2-lipid IV(A) + Acyl-carrier protein (R05146, EC 2.3.1.241). Catalysed by Kdo2-lipid IVA lauroyltransferase/acyltransferase: U064_0621.
10. Lauroyl-KDO2-lipid IV(A) => KDO2-lipid A. Reaction R05075. No gene is listed for this step.

Further reactions
* KDO2-lipid A => KDO2-lipid A 1-(2-aminoethyl diphosphate). Phosphatidylethanolamine + KDO2-lipid A <=> Diacylglycerol + KDO2-lipid A 1-(2-aminoethyl diphosphate) (R11555, EC 2.7.8.43). Catalysed by lipid A ethanolaminephosphotransferase: U064_0025.
* KDO2-lipid A 1-(2-aminoethyl diphosphate) => KDO2-lipid A 1,4'-bis(2-aminoethyl diphosphate). Phosphatidylethanolamine + KDO2-lipid A 1-(2-aminoethyl diphosphate) <=> Diacylglycerol + KDO2-lipid A 1,4'-bis(2-aminoethyl diphosphate) (R11557, EC 2.7.8.43). Catalysed by lipid A ethanolaminephosphotransferase: U064_0025.
* KDO2-lipid A => 3'-O-Deacylated KDO2-lipid A. KDO2-lipid A + H2O <=> 3'-O-Deacylated KDO2-lipid A + (R)-3-(Tetradecanoyloxy)tetradecanoic acid (R12196, EC 3.1.1.-). Catalysed by lipid A 3-O-deacylase: U064_1002.
* D-Arabinose 5-phosphate => 3-Deoxy-D-manno-octulosonate 8-phosphate. 3-Deoxy-D-manno-octulosonate 8-phosphate + Orthophosphate <=> Phosphoenolpyruvate + D-Arabinose 5-phosphate + H2O (R03254, EC 2.5.1.55). Catalysed by 2-dehydro-3-deoxyphosphooctonate aldolase (KDO 8-P synthase): U064_0003.
* 3-Deoxy-D-manno-octulosonate 8-phosphate => 3-Deoxy-D-manno-octulosonate. 3-Deoxy-D-manno-octulosonate 8-phosphate + H2O <=> 3-Deoxy-D-manno-octulosonate + Orthophosphate (R03350, EC 3.1.3.45). Catalysed by 3-deoxy-D-manno-octulosonate 8-phosphate phosphatase (KDO 8-P phosphatase): U064_1613.
* 3-Deoxy-D-manno-octulosonate => CMP-3-deoxy-D-manno-octulosonate. CTP + 3-Deoxy-D-manno-octulosonate <=> Diphosphate + CMP-3-deoxy-D-manno-octulosonate (R03351, EC 2.7.7.38). Catalysed by 3-deoxy-manno-octulosonate cytidylyltransferase (CMP-KDO synthetase): U064_0573.
* Sedoheptulose 7-phosphate <=> D-glycero-beta-D-manno-Heptose 7-phosphate (R05645, EC 5.3.1.28). Catalysed by D-sedoheptulose 7-phosphate isomerase: U064_1164.
* D-glycero-beta-D-manno-Heptose 7-phosphate => D-glycero-beta-D-manno-Heptose 1,7-bisphosphate. ATP + D-glycero-beta-D-manno-Heptose 7-phosphate <=> ADP + D-glycero-beta-D-manno-Heptose 1,7-bisphosphate (R05646, EC 2.7.1.167). Catalysed by D-beta-D-heptose 7-phosphate kinase / D-beta-D-heptose 1-phosphate adenosyltransferase: U064_1165.
* D-glycero-beta-D-manno-Heptose 1,7-bisphosphate => D-glycero-beta-D-manno-Heptose 1-phosphate. D-glycero-beta-D-manno-Heptose 1,7-bisphosphate + H2O <=> D-glycero-beta-D-manno-Heptose 1-phosphate + Orthophosphate (R05647, EC 3.1.3.82). Catalysed by D-glycero-D-manno-heptose 1,7-bisphosphate phosphatase: U064_1167.
* D-glycero-beta-D-manno-Heptose 1-phosphate => ADP-D-glycero-beta-D-manno-heptose. ATP + D-glycero-beta-D-manno-Heptose 1-phosphate <=> Diphosphate + ADP-D-glycero-beta-D-manno-heptose (R05644, EC 2.7.7.70). Catalysed by D-beta-D-heptose 7-phosphate kinase / D-beta-D-heptose 1-phosphate adenosyltransferase: U064_1165.
* ADP-D-glycero-beta-D-manno-heptose <=> ADP-L-glycero-beta-D-manno-heptose (R05176, EC 5.1.3.20). Catalysed by ADP-L-glycero-D-manno-heptose 6-epimerase: U064_1166.
* Sedoheptulose 7-phosphate <=> D-glycero-alpha-D-manno-Heptose 7-phosphate (R09769, EC 5.3.1.28). Catalysed by D-sedoheptulose 7-phosphate isomerase: U064_1164.
* D-glycero-alpha-D-manno-Heptose 1,7-bisphosphate => D-glycero-alpha-D-manno-Heptose 1-phosphate. D-glycero-alpha-D-manno-Heptose 1,7-bisphosphate + H2O <=> D-glycero-alpha-D-manno-Heptose 1-phosphate + Orthophosphate (R09771, EC 3.1.3.83). Catalysed by D-glycero-D-manno-heptose 1,7-bisphosphate phosphatase: U064_1167.
* Octadecanoyl-[acyl-carrier protein] + H. pylori KDO2-lipid IVA <=> Stearoyl-KDO2-lipid IVA + Acyl-carrier protein (R12193, EC 2.3.1.-). Catalysed by Kdo2-lipid IVA lauroyltransferase/acyltransferase: U064_0621.
* Stearoyl-KDO2-lipid IVA => H. pylori KDO2-lipid A. Tetradecanoyl-[acp] + Stearoyl-KDO2-lipid IVA <=> H. pylori KDO2-lipid A + Acyl-carrier protein (R12194, EC 2.3.1.-). Catalysed by Kdo2-lipid IVA 3' secondary acyltransferase: U064_0611.
* D-Arabinose 5-phosphate <=> D-Ribulose 5-phosphate (R01530, EC 5.3.1.13). Catalysed by arabinose-5-phosphate isomerase: U064_0245.
* 3-Deoxy-D-manno-octulosonyl-lipid IV(A) + CMP-3-deoxy-D-manno-octulosonate <=> Di[3-deoxy-D-manno-octulosonyl]-lipid IV(A) + CMP (R06285, EC 2.4.99.13). Catalysed by 3-deoxy-D-manno-octulosonic-acid transferase: U064_0717.

Other genes on the map
* U064_0620: Lipopolysaccharide heptosyltransferase I [K02841; EC 2.4.99.23]
* U064_0160: ADP-heptose--lipooligosaccharide heptosyltransferase II [K02843; EC 2.4.99.24]
* U064_0103: lipopolysaccharide 1,2-glucosyltransferase [K03279; EC 2.4.1.58]
* U064_0499: lipopolysaccharide 1,2-glucosyltransferase [K03279; EC 2.4.1.58]
* U064_1248: hypothetical protein [K02847; EC 2.4.99.26]

Modules complete in this genome
* KDO2-lipid A biosynthesis, Raetz pathway, non-LpxL-LpxM type (M00866)
* KDO2-lipid A modification pathway (M00867)
